CoA synthesis in Vibrio parahaemolyticus v110
Subsystem of AGORA2 Vibrio parahaemolyticus v110, a genome-scale metabolic model of Vibrio parahaemolyticus v110, version 2.01. It holds 11 reactions and 13 genes.

reaction | equation | compartment | EC | gene rule | PMID
3-methyl-2-oxobutanoate hydroxymethyltransferase | 3-methyl-2-oxobutanoate + H2O + 5,10-Methylenetetrahydrofolate => 2-Dehydropantoate + 5,6,7,8-Tetrahydrofolate | cytosol | 2.1.2.11 | WP_005454450.1 or I605_RS0118260 | -
2 dehydropantoate 2 reductase | 2-Dehydropantoate + H+ + NADPH <=> NADP+ + (R)-Pantoate | cytosol | 1.1.1.169 | (I605_RS0117450 or WP_005487474.1) or (I605_RS0118910 or WP_051115069.1) or (WP_051115069.1 or I605_RS0118910) | -
Pantothenate Kinase | ATP + (R)-Pantothenate => D-4-Phosphopantothenate + ADP + H+ | cytosol | 2.7.1.33 | I605_RS0117510 or I605_RS0117510 | -
Phosphopantothenate-Cysteine Ligase | D-4-Phosphopantothenate + ATP + L-cysteine => N-((R)-4-Phosphopantothenoyl)-L-cysteine + AMP + H+ + Diphosphate | cytosol | 6.3.2.-, 6.3.2.5 | I605_RS0116720 | -
Phosphopantothenoylcysteine Decarboxylase | N-((R)-4-Phosphopantothenoyl)-L-cysteine + H+ => CO2 + Pantetheine 4-phosphate | cytosol | 4.1.1.36 | I605_RS0116720 and I605_RS0116720 | -
Phosphopantetheine Adenylyltransferase (Ec 2.7.7.3) | ATP + H+ + Pantetheine 4-phosphate => Dephospho-CoA + Diphosphate | cytosol | - | I605_RS0116685 | -
Dephospho Coenzyme A Kinase | ATP + Dephospho-CoA => ADP + CoA + H+ | cytosol | 2.7.1.24 | I605_RS0118165 or WP_023624253.1 | -
ATP:Pantothenate 4-Phosphotransferase | ATP + pantetheine <=> ADP + H+ + Pantetheine 4-phosphate | cytosol | 2.7.1.33 | I605_RS0117510 | -
(R)-4-Phosphopantothenate:L-Cysteine Ligase Ec:6.3.2.5 | D-4-Phosphopantothenate + CTP + L-cysteine => N-((R)-4-Phosphopantothenoyl)-L-cysteine + CMP + H+ + Diphosphate | cytosol | 6.3.2.5 | I605_RS0116720 | -
acyl-carrier protein synthase | apoprotein + CoA => acyl carrier protein + H+ + adenosine 3,5-bismonophosphate(4-) | cytosol | 2.7.8.7 | I605_RS0105610 | -
[acyl-carrier-protein] phosphodiesterase | acyl carrier protein + H2O => apoprotein + H+ + Pantetheine 4-phosphate | cytosol | 3.1.4.14 | I605_RS0102180 | -